4-nitrotoluene degradation I in an organism or community that the file does not name
Subsystem of GCA_040096145.1 (dienerlab/2026_strain_course), a genome-scale metabolic model of an organism or community that the file does not name. It holds 5 reactions and 11 genes.

1. Benzaldehyde:NAD+ oxidoreductase (rxn01032_c0), EC 1.2.1.29
   H2O + NAD + Benzaldehyde <=> 2 H+ + NADH + Benzoate  (cytosol)
   Genes: JBBMFH010000007_1_132 or JBBMFH010000012_1_32 or JBBMFH010000012_1_91 or JBBMFH010000016_1_84 or JBBMFH010000017_1_39 or JBBMFH010000029_1_24 or JBBMFH010000035_1_39 or JBBMFH010000042_1_10

2. Gentisate aldehyde:NAD+ oxidoreductase (rxn01918_c0), EC 1.2.1.29
   H2O + NAD + Gentisate aldehyde <=> 2 H+ + NADH + Gentisate  (cytosol)
   Genes: JBBMFH010000007_1_132 or JBBMFH010000012_1_32 or JBBMFH010000012_1_91 or JBBMFH010000016_1_84 or JBBMFH010000017_1_39 or JBBMFH010000029_1_24 or JBBMFH010000035_1_39 or JBBMFH010000042_1_10

3. 4-Hydroxyphenylacetaldehyde:NAD+ oxidoreductase (rxn01943_c0), EC 1.2.1.29
   H2O + NAD + 4-Hydroxyphenylacetaldehyde <=> 2 H+ + NADH + 4-Hydroxyphenylacetate  (cytosol)
   Genes: JBBMFH010000007_1_132 or JBBMFH010000012_1_32 or JBBMFH010000012_1_91 or JBBMFH010000016_1_84 or JBBMFH010000017_1_39 or JBBMFH010000029_1_24 or JBBMFH010000035_1_39 or JBBMFH010000042_1_10

4. 3,4-Dihydroxyphenylacetaldehyde:NAD+ oxidoreductase (rxn02364_c0), EC 1.2.1.3
   H2O + NAD + Protocatechuatealdehyde <=> 2 H+ + NADH + Homoprotocatechuate  (cytosol)
   Genes: JBBMFH010000007_1_132 or JBBMFH010000012_1_32 or JBBMFH010000012_1_91 or JBBMFH010000016_1_84 or JBBMFH010000017_1_39 or JBBMFH010000021_1_49 or JBBMFH010000024_1_24 or JBBMFH010000029_1_24 or JBBMFH010000029_1_8 or JBBMFH010000035_1_39 or JBBMFH010000042_1_10

5. p-cumic aldehyde:NAD+ oxidoreductase (rxn03550_c0), EC 1.2.1.29
   H2O + NAD + Cuminaldehyde <=> 2 H+ + NADH + p-Cumate  (cytosol)
   Genes: JBBMFH010000007_1_132 or JBBMFH010000012_1_32 or JBBMFH010000012_1_91 or JBBMFH010000016_1_84 or JBBMFH010000017_1_39 or JBBMFH010000029_1_24 or JBBMFH010000035_1_39 or JBBMFH010000042_1_10

Genes: JBBMFH010000007_1_132, JBBMFH010000012_1_32, JBBMFH010000012_1_91, JBBMFH010000016_1_84, JBBMFH010000017_1_39, JBBMFH010000029_1_24, JBBMFH010000035_1_39, JBBMFH010000042_1_10, JBBMFH010000021_1_49, JBBMFH010000024_1_24, JBBMFH010000029_1_8